A KEGG organism pathway
Organism: Siminovitchia fortis (Prokaryotes > Bacteria > Bacilli > Siminovitchia)
Derived from the reference map by orthology, which does not show that the pathway is active here.

Reaction sequence 1
(1) Sulfate => Adenylyl sulfate. ATP + Sulfate <=> Diphosphate + Adenylyl sulfate (R00529, EC 2.7.7.4). Catalysed by sulfate adenylyltransferase: sat (QNH23_04125), QNH23_07040, sat (QNH23_17365).
(2) Adenylyl sulfate => 3'-Phosphoadenylyl sulfate. ATP + Adenylyl sulfate <=> ADP + 3'-Phosphoadenylyl sulfate (R00509, EC 2.7.1.25). Catalysed by adenylylsulfate kinase: cysC (QNH23_04130), cysC (QNH23_17355).
(3) 3'-Phosphoadenylyl sulfate => Sulfite. Thioredoxin + 3'-Phosphoadenylyl sulfate <=> Thioredoxin disulfide + Sulfite + Adenosine 3',5'-bisphosphate (R02021, EC 1.8.4.8). Catalysed by phosphoadenosine phosphosulfate reductase: QNH23_04120, QNH23_17360.
(4) Sulfite => Hydrogen sulfide. Hydrogen sulfide + 3 NADP+ + 3 H2O <=> Sulfite + 3 NADPH + 3 H+ (R00858, EC 1.8.1.2). Catalysed by sulfite reductase (NADPH) flavoprotein alpha-component: QNH23_17390; sulfite reductase (NADPH) hemoprotein beta-component: cysI (QNH23_17395).

Further reactions
- Hydrogen sulfide => L-Cysteine. O-Acetyl-L-serine + Hydrogen sulfide <=> L-Cysteine + Acetate (R00897, EC 2.5.1.47). Catalysed by cysteine synthase: cysK (QNH23_15690).

Name of this pathway: Sulfur cycle - Siminovitchia fortis
KEGG pathway sfor01320
Class: Pathway map

Modules complete in this genome
- Cysteine biosynthesis, serine => cysteine (M00021)
- Assimilatory sulfate reduction, sulfate => H2S (M00176)
